One subsystem of AGORA2 Pseudomonas stutzeri T13, a genome-scale metabolic model of Pseudomonas stutzeri T13, version 2.01: 12 reactions and 12 genes.
Reactions are grouped by the subsystem they have in other AGORA2 strains.

1. adenylsuccinate lyase, EC 4.3.2.2
   N6-(1,2-Dicarboxyethyl)-AMP ⇌ AMP + Fumarate  (cytoplasm)
   Genes: B319_RS0118950

2. adenylosuccinate lyase, EC 4.3.2.2
   (S)-2-[5-Amino-1-(5-phospho-D-ribosyl)imidazole-4-carboxamido]succinate ⇌ 5-Amino-1-(5-Phospho-D-ribosyl)imidazole-4-carboxamide + Fumarate  (cytoplasm)
   Genes: B319_RS0118950

3. Phosphoribosylaminoimidazolecarboxamide Formyltransferase, EC 2.1.2.3
   10-Formyltetrahydrofolate + 5-Amino-1-(5-Phospho-D-ribosyl)imidazole-4-carboxamide ⇌ 5-Formamido-1-(5-phospho-D-ribosyl)imidazole-4-carboxamide + 5,6,7,8-Tetrahydrofolate  (cytoplasm)
   Genes: 1210443.6.3098_12.peg

4. IMP Cyclohydrolase, EC 2.1.2.3, 3.5.4.10
   H2O + IMP ⇌ 5-Formamido-1-(5-phospho-D-ribosyl)imidazole-4-carboxamide  (cytoplasm)
   Genes: 1210443.6.3098_12.peg

5. Glutamine Phosphoribosyldiphosphate Amidotransferase, EC 2.4.2.14
   L-glutamine + H2O + 5-Phospho-alpha-D-ribose 1-diphosphate → L-glutamate + Diphosphate + 5-Phospho-beta-D-ribosylamine  (cytoplasm)
   Genes: 1210443.6.4346.peg

6. phosphoribosylglycinamide synthetase, EC 6.3.4.13
   ATP + Glycine + 5-Phospho-beta-D-ribosylamine → ADP + N1-(5-Phospho-D-ribosyl)glycinamide + H+ + phosphate  (cytoplasm)
   Genes: 1210443.6.3097.peg

7. phosphoribosylglycinamide formyltransferase, irreversible, EC 2.1.2.2
   10-Formyltetrahydrofolate + N1-(5-Phospho-D-ribosyl)glycinamide → N2-Formyl-N1-(5-phospho-D-ribosyl)glycinamide + H+ + 5,6,7,8-Tetrahydrofolate  (cytoplasm)
   Genes: 1210443.6.2482_3.peg or 1210443.6.3628_4.peg

8. Phosphoribosylformylglycinamidine Synthase, EC 6.3.5.3
   ATP + N2-Formyl-N1-(5-phospho-D-ribosyl)glycinamide + L-glutamine + H2O → ADP + 2-(Formamido)-N1-(5-phospho-D-ribosyl)acetamidine + L-glutamate + H+ + phosphate  (cytoplasm)
   Genes: 1210443.6.3635_5_6.peg or 1210443.6.3635_5_6.peg

9. phosphoribosylaminoimidazole synthase, EC 6.3.3.1
   ATP + 2-(Formamido)-N1-(5-phospho-D-ribosyl)acetamidine → ADP + 5-amino-1-(5-phospho-D-ribosyl)imidazole + 2 H+ + phosphate  (cytoplasm)
   Genes: 1210443.6.2483_8.peg

10. Phosphoribosylaminoimidazole carboxylase, EC 4.1.1.21
   5-amino-1-(5-phospho-D-ribosyl)imidazole + ATP + Bicarbonate → 5-amino-1-(5-phospho-D-ribosyl)imidazole-4-carboxylate + ADP + H+ + phosphate  (cytoplasm)
   Genes: 1210443.6.3945_22.peg or 1210443.6.3946_9.peg

11. phosphoribosylaminoimidazolesuccinocarboxamide synthase, EC 6.3.2.6
   5-amino-1-(5-phospho-D-ribosyl)imidazole-4-carboxylate + L-aspartate + ATP → (S)-2-[5-Amino-1-(5-phospho-D-ribosyl)imidazole-4-carboxamido]succinate + ADP + H+ + phosphate  (cytoplasm)
   Genes: 1210443.6.2526_10.peg

12. GAR transformylase-T, EC 2.1.2.-
   ATP + Formate + N1-(5-Phospho-D-ribosyl)glycinamide → ADP + N2-Formyl-N1-(5-phospho-D-ribosyl)glycinamide + H+ + phosphate  (cytoplasm)
   Genes: B319_RS0118730

Genes: B319_RS0118950, 1210443.6.3098_12.peg, 1210443.6.3945_22.peg, 1210443.6.3946_9.peg, 1210443.6.2482_3.peg, 1210443.6.3628_4.peg, B319_RS0118730, 1210443.6.4346.peg, 1210443.6.3097.peg, 1210443.6.2483_8.peg, 1210443.6.2526_10.peg, 1210443.6.3635_5_6.peg

Subsystem: Purine synthesis